Terpenoid backbone biosynthesis - Cupriavidus sp. USMAA2-4
KEGG pathway cuu00900
Organism: Cupriavidus sp. USMAA2-4 (Prokaryotes > Bacteria > Betaproteobacteria > Cupriavidus)
The steps and any description are KEGG's general ones. This genome's genes are matched to them by orthology.
Class: Metabolism > Metabolism of terpenoids and polyketides

C5 isoprenoid biosynthesis, non-mevalonate pathway (module M00096, partly present)
1. D-Glyceraldehyde 3-phosphate + Pyruvate <=> 1-Deoxy-D-xylulose 5-phosphate. Pyruvate + D-Glyceraldehyde 3-phosphate <=> 1-Deoxy-D-xylulose 5-phosphate + CO2 (R05636, EC 2.2.1.7). Catalysed by 1-deoxy-D-xylulose-5-phosphate synthase: BKK79_16660.
2. 1-Deoxy-D-xylulose 5-phosphate => 2-C-Methyl-D-erythritol 4-phosphate. 2-C-Methyl-D-erythritol 4-phosphate + NADP+ <=> 1-Deoxy-D-xylulose 5-phosphate + NADPH + H+ (R05688, EC 1.1.1.267). Catalysed by 1-deoxy-D-xylulose-5-phosphate reductoisomerase: BKK79_03060.
3. 2-C-Methyl-D-erythritol 4-phosphate => 4-(Cytidine 5'-diphospho)-2-C-methyl-D-erythritol. 2-C-Methyl-D-erythritol 4-phosphate + CTP <=> 4-(Cytidine 5'-diphospho)-2-C-methyl-D-erythritol + Diphosphate (R05633, EC 2.7.7.60). Catalysed by 2-C-methyl-D-erythritol 4-phosphate cytidylyltransferase: BKK79_00565.
4. 4-(Cytidine 5'-diphospho)-2-C-methyl-D-erythritol => 2-Phospho-4-(cytidine 5'-diphospho)-2-C-methyl-D-erythritol. 4-(Cytidine 5'-diphospho)-2-C-methyl-D-erythritol + ATP <=> 2-Phospho-4-(cytidine 5'-diphospho)-2-C-methyl-D-erythritol + ADP (R05634, EC 2.7.1.148). Catalysed by 4-diphosphocytidyl-2-C-methyl-D-erythritol kinase: BKK79_08670.
5. 2-Phospho-4-(cytidine 5'-diphospho)-2-C-methyl-D-erythritol => 2-C-Methyl-D-erythritol 2,4-cyclodiphosphate. 2-Phospho-4-(cytidine 5'-diphospho)-2-C-methyl-D-erythritol <=> 2-C-Methyl-D-erythritol 2,4-cyclodiphosphate + CMP (R05637, EC 4.6.1.12). Catalysed by 2-C-methyl-D-erythritol 2,4-cyclodiphosphate synthase: BKK79_00570.
6. 2-C-Methyl-D-erythritol 2,4-cyclodiphosphate => 1-Hydroxy-2-methyl-2-butenyl 4-diphosphate. 2-C-Methyl-D-erythritol 2,4-cyclodiphosphate + 2 Reduced ferredoxin <=> 1-Hydroxy-2-methyl-2-butenyl 4-diphosphate + H2O + 2 Oxidized ferredoxin (R08689, EC 1.17.7.1). Catalysed by (E)-4-hydroxy-3-methylbut-2-enyl-diphosphate synthase: BKK79_18225. Alternatively: 1-Hydroxy-2-methyl-2-butenyl 4-diphosphate + H2O + Oxidized flavodoxin <=> 2-C-Methyl-D-erythritol 2,4-cyclodiphosphate + Reduced flavodoxin (R10859, EC 1.17.7.3). Catalysed by (E)-4-hydroxy-3-methylbut-2-enyl-diphosphate synthase: BKK79_18225.
7. 1-Hydroxy-2-methyl-2-butenyl 4-diphosphate => Isopentenyl diphosphate. 1-Hydroxy-2-methyl-2-butenyl 4-diphosphate + 2 Reduced ferredoxin + 2 H+ <=> Isopentenyl diphosphate + 2 Oxidized ferredoxin + H2O (R05884, EC 1.17.7.4). Catalysed by 4-hydroxy-3-methylbut-2-en-1-yl diphosphate reductase: BKK79_14775, BKK79_20500.
8. Isopentenyl diphosphate <=> Dimethylallyl diphosphate. Reaction R01123. No gene is listed for this step.

C10-C20 isoprenoid biosynthesis, bacteria (module M00364, partly present)
1. Dimethylallyl diphosphate + Isopentenyl diphosphate => Geranyl diphosphate. Dimethylallyl diphosphate + Isopentenyl diphosphate <=> Diphosphate + Geranyl diphosphate (R01658, EC 2.5.1.1). Catalysed by farnesyl diphosphate synthase: BKK79_16655.
2. Geranyl diphosphate + Isopentenyl diphosphate => trans,trans-Farnesyl diphosphate. Geranyl diphosphate + Isopentenyl diphosphate <=> Diphosphate + trans,trans-Farnesyl diphosphate (R02003, EC 2.5.1.10). Catalysed by farnesyl diphosphate synthase: BKK79_16655.
3. trans,trans-Farnesyl diphosphate + Isopentenyl diphosphate => Geranylgeranyl diphosphate. Reaction R02061. No gene is listed for this step.

Further reactions
- Acetyl-CoA <=> Acetoacetyl-CoA. 2 Acetyl-CoA <=> CoA + Acetoacetyl-CoA (R00238, EC 2.3.1.16, 2.3.1.9). Catalysed by acetyl-CoA C-acetyltransferase: BKK79_02720, BKK79_09700, BKK79_19440, BKK79_19480, BKK79_24915, BKK79_32465, BKK79_35040, BKK79_01360, BKK79_20850, BKK79_31400.
- trans-Anhydromevalonate 5-phosphate => Isopentenyl phosphate. trans-Anhydromevalonate 5-phosphate <=> Isopentenyl phosphate + CO2 (R12895, EC 4.1.1.126). Catalysed by flavin prenyltransferase: BKK79_12960.
- 1-Hydroxy-2-methyl-2-butenyl 4-diphosphate => Dimethylallyl diphosphate. Dimethylallyl diphosphate + 2 Oxidized ferredoxin + H2O <=> 1-Hydroxy-2-methyl-2-butenyl 4-diphosphate + 2 Reduced ferredoxin + 2 H+ (R08210, EC 1.17.7.4). Catalysed by 4-hydroxy-3-methylbut-2-en-1-yl diphosphate reductase: BKK79_14775, BKK79_20500.
- trans,trans-Farnesyl diphosphate => di-trans,poly-cis-Undecaprenyl diphosphate. trans,trans-Farnesyl diphosphate + 8 Isopentenyl diphosphate <=> di-trans,poly-cis-Undecaprenyl diphosphate + 8 Diphosphate (R06447, EC 2.5.1.31). Catalysed by undecaprenyl diphosphate synthase: BKK79_03070.
- trans,trans-Farnesyl diphosphate => all-trans-Octaprenyl diphosphate. trans,trans-Farnesyl diphosphate + 5 Isopentenyl diphosphate <=> all-trans-Octaprenyl diphosphate + 5 Diphosphate (R09248, EC 2.5.1.90). Catalysed by octaprenyl-diphosphate synthase: BKK79_13565.
- S-Farnesyl protein => Protein C-terminal S-farnesyl-L-cysteine. S-Farnesyl protein + H2O <=> Protein C-terminal S-farnesyl-L-cysteine + Peptide (R09845, EC 3.4.24.84). Catalysed by STE24 endopeptidase: BKK79_16765.
